Tetrahydrobiopterin metabolism in Streptococcus pneumoniae SPN7465
Subsystem of AGORA2 Streptococcus pneumoniae SPN7465, a genome-scale metabolic model of Streptococcus pneumoniae SPN7465, version 2.01. It holds 3 reactions and 2 genes.

1. 6, 7-Dihydropteridine Reductase (DHPR), EC 1.5.1.34
   6,7-dihydrobiopterin + proton + Nicotinamide adenine dinucleotide - reduced → Nicotinamide adenine dinucleotide + 5,6,7,8-tetrahydrobiopterin  (cytosol)
   Genes: SPN7465_RS00515
   MetaNetX MNXR97436

2. GTP Cyclohydrolase I (GTPCI), EC 3.5.4.16
   GTP + Water → 7,8-dihydroneopterin 3-triphosphate(4-) + Formate + proton  (cytosol)
   Genes: 869313.3.1132_1.peg
   Rhea 17476; KEGG R00424; MetaNetX MNXR100453

3. NADPH:6, 7-Dihydropteridine Oxidoreductase Ec:1.5.1.34 (r0398)
   6,7-dihydrobiopterin + proton + Nicotinamide adenine dinucleotide phosphate - reduced → Nicotinamide adenine dinucleotide phosphate + 5,6,7,8-tetrahydrobiopterin  (cytosol)
   Genes: SPN7465_RS00515
   MetaNetX MNXR105334

Genes: SPN7465_RS00515, 869313.3.1132_1.peg